One subsystem of Generated by getModelFromHomology using iTO977 and KEGG (ModelSEED/ModelSEEDDatabase), a genome-scale metabolic model of an organism or community that the file does not name: 4 reactions.

reaction | equation | compartment | EC | gene rule | PMID
Sorbitol dehydrogenase 1 | NAD(+) + D-sorbitol => NADH + D-fructose | cytoplasm | 1.1.1.14 | - | -
Xylulose kinase | ATP + D-xylulose => ADP + D-xylulose 5-phosphate | cytoplasm | 2.7.1.17 | - | -
Invertase | raffinose => sucrose | extracellular | 3.2.1.26 | - | -
Invertase 2 | sucrose => alpha-D-glucose + D-fructose | extracellular | 3.2.1.26 | - | -

Subsystem: Metabolism of other sugars